Cardiolipin Biosynthesis CL(18:1(9Z)/18:4(6Z,9Z,12Z,15Z)/22:6(4Z,7Z,10Z,13Z,16Z,19Z)/16:0) (SMP0215128)

Organism: Homo sapiens
Category: Metabolic

Reactions among these elements
1. Dihydroxyacetone phosphate + NADH => Glycerol 3-phosphate + NAD; enzyme: Glycerol-3-phosphate dehydrogenase [NAD(+)], cytoplasmic (GPD1)
2. Oleoyl-CoA + Glycerol 3-phosphate => Coenzyme A + LysoPA(18:1(9Z)/0:0); enzyme: Glycerol-3-phosphate acyltransferase (GPAM), glycerol-3-phosphate acyltransferase
3. LysoPA(18:1(9Z)/0:0) + Stearidonoyl-CoA => Coenzyme A + PA(18:1(9Z)/18:4(6Z,9Z,12Z,15Z)); enzyme: 1-Acyl-sn-glycerol-3-phosphate acyltransferase epsilon

Proteins
Glycerol-3-phosphate dehydrogenase [NAD(+)], cytoplasmic (GPD1, P21695); 1-Acyl-sn-glycerol-3-phosphate acyltransferase epsilon (AGPAT5, Q9NUQ2); Phosphatidate cytidylyltransferase 2 (CDS2, O95674); CDP-diacylglycerol--glycerol-3-phosphate 3-phosphatidyltransferase, mitochondrial (PGS1, Q32NB8); Phosphatidylglycerophosphatase and protein-tyrosine phosphatase 1 (PTPMT1, Q8WUK0); Cardiolipin synthase (CRLS1, Q9UJA2); Glycerol-3-phosphate acyltransferase

Genes in the diagram
GPAM

Metabolites
CDP-DG(22:6(4Z,7Z,10Z,13Z,16Z,19Z)/16:0); Coenzyme A; Cytidine monophosphate; Cytidine triphosphate; Dihydroxyacetone phosphate; Glycerol 3-phosphate; Hydrogen Ion; LysoPA(18:1(9Z)/0:0); NAD; NADH; Oleoyl-CoA; PA(18:1(9Z)/18:4(6Z,9Z,12Z,15Z)); PG(16:0/16:0); Phosphate; Pyrophosphate; Stearidonoyl-CoA; Water

Summary
Cardiolipin (CL) is an important component of the inner mitochondrial membrane where it constitutes about 20% of the total lipid composition. It is essential for the optimal function of numerous enzymes that are involved in mitochondrial energy metabolism (Wikipedia). Cardiolipin biosynthesis occurs mainly in the mitochondria, but there also exists an alternative synthesis route for CDP-diacylglycerol that takes place in the endoplasmic reticulum. This second route may supplement this pathway. All membrane-localized enzymes are coloured dark green in the image. First, dihydroxyacetone phosphate (or glycerone phosphate) from glycolysis is used by the cytosolic enzyme glycerol-3-phosphate dehydrogenase [NAD(+)] to synthesize sn-glycerol 3-phosphate. Second, the mitochondrial outer membrane enzyme glycerol-3-phosphate acyltransferase esterifies an acyl-group to the sn-1 position of sn-glycerol 3-phosphate to form 1-acyl-sn-glycerol 3-phosphate (lysophosphatidic acid or LPA). Third, the enzyme 1-acyl-sn-glycerol-3-phosphate acyltransferase converts LPA into phosphatidic acid (PA or 1,2-diacyl-sn-glycerol 3-phosphate) by esterifying an acyl-group to the sn-2 position of the glycerol backbone. PA is then transferred to the inner mitochondrial membrane to continue cardiolipin synthesis. Fourth, magnesium-dependent phosphatidate cytidylyltransferase catalyzes the conversion of PA into CDP-diacylglycerol. Fifth, CDP-diacylglycerol--glycerol-3-phosphate 3-phosphatidyltransferase synthesizes phosphatidylglycerophosphate (PGP). Sixth, phosphatidylglycerophosphatase and protein-tyrosine phosphatase dephosphorylates PGP to form phosphatidylglycerol (PG). Last, cardiolipin synthase catalyzes the synthesis of cardiolipin by transferring a phosphatidyl group from a second CDP-diacylglycerol to PG. It requires a divalent metal cation cofactor.

References
PMID 16678169, PMID 21173190, PMID 22409430, PMID 16460752, PMID 24549054, PMID 7772607, PMID 14702039, PMID 17974005